# Fatty acid biosynthesis - Enterobacter cloacae GGT036
KEGG pathway eclg00061
Organism: Enterobacter cloacae GGT036 (Prokaryotes > Bacteria > Enterobacteria > Enterobacter)
Derived from the reference map by orthology, which does not show that the pathway is active here.
Class: Metabolism > Lipid metabolism

## Fatty acid biosynthesis, elongation (module M00083, complete in this genome)
1. Acetyl-[acyl-carrier protein] + Malonyl-[acyl-carrier protein] => Acetoacetyl-[acp]. Acetyl-[acyl-carrier protein] + Malonyl-[acyl-carrier protein] <=> Acetoacetyl-[acp] + CO2 + Acyl-carrier protein (R04355, EC 2.3.1.179, 2.3.1.41). Catalysed by 3-oxoacyl-[acyl-carrier-protein] synthase I: EC036_31590; 3-oxoacyl-[acyl-carrier-protein] synthase II: EC036_16530.
2. Acetoacetyl-[acp] <=> (3R)-3-Hydroxybutanoyl-[acyl-carrier protein]. (3R)-3-Hydroxybutanoyl-[acyl-carrier protein] + NADP+ <=> Acetoacetyl-[acp] + NADPH + H+ (R04533, EC 1.1.1.100). Catalysed by 3-oxoacyl-[acyl-carrier protein] reductase: EC036_11630, EC036_16510, EC036_20200, EC036_32550.
3. (3R)-3-Hydroxybutanoyl-[acyl-carrier protein] <=> But-2-enoyl-[acyl-carrier protein]. (3R)-3-Hydroxybutanoyl-[acyl-carrier protein] <=> But-2-enoyl-[acyl-carrier protein] + H2O (R04428, EC 4.2.1.59). Catalysed by 3-hydroxyacyl-[acyl-carrier protein] dehydratase / trans-2-decenoyl-[acyl-carrier protein] isomerase: EC036_15060; 3-hydroxyacyl-[acyl-carrier-protein] dehydratase: EC036_08090.
4. But-2-enoyl-[acyl-carrier protein] <=> Butyryl-[acp]. Butyryl-[acp] + NAD+ <=> But-2-enoyl-[acyl-carrier protein] + NADH + H+ (R04429, EC 1.3.1.9). Catalysed by enoyl-[acyl-carrier protein] reductase I: EC036_24160. Alternatively: Butyryl-[acp] + NADP+ <=> But-2-enoyl-[acyl-carrier protein] + NADPH + H+ (R04430, EC 1.3.1.10). Catalysed by enoyl-[acyl-carrier protein] reductase I: EC036_24160.
5. Butyryl-[acp] + Malonyl-[acyl-carrier protein] => 3-Oxohexanoyl-[acp]. Butyryl-[acp] + Malonyl-[acyl-carrier protein] <=> 3-Oxohexanoyl-[acp] + CO2 + Acyl-carrier protein (R04952, EC 2.3.1.179, 2.3.1.41). Catalysed by 3-oxoacyl-[acyl-carrier-protein] synthase I: EC036_31590; 3-oxoacyl-[acyl-carrier-protein] synthase II: EC036_16530.
6. 3-Oxohexanoyl-[acp] <=> (3R)-3-Hydroxyhexanoyl-[acyl-carrier protein]. (3R)-3-Hydroxyhexanoyl-[acyl-carrier protein] + NADP+ <=> 3-Oxohexanoyl-[acp] + NADPH + H+ (R04953, EC 1.1.1.100). Catalysed by 3-oxoacyl-[acyl-carrier protein] reductase: EC036_11630, EC036_16510, EC036_20200, EC036_32550.
7. (3R)-3-Hydroxyhexanoyl-[acyl-carrier protein] <=> trans-Hex-2-enoyl-[acp]. (3R)-3-Hydroxyhexanoyl-[acyl-carrier protein] <=> trans-Hex-2-enoyl-[acp] + H2O (R04954, EC 4.2.1.59). Catalysed by 3-hydroxyacyl-[acyl-carrier protein] dehydratase / trans-2-decenoyl-[acyl-carrier protein] isomerase: EC036_15060; 3-hydroxyacyl-[acyl-carrier-protein] dehydratase: EC036_08090.
8. trans-Hex-2-enoyl-[acp] <=> Hexanoyl-[acp]. Hexanoyl-[acp] + NAD+ <=> trans-Hex-2-enoyl-[acp] + NADH + H+ (R04955, EC 1.3.1.9). Catalysed by enoyl-[acyl-carrier protein] reductase I: EC036_24160. Alternatively: Hexanoyl-[acp] + NADP+ <=> trans-Hex-2-enoyl-[acp] + NADPH + H+ (R04956, EC 1.3.1.10). Catalysed by enoyl-[acyl-carrier protein] reductase I: EC036_24160.
9. Hexanoyl-[acp] + Malonyl-[acyl-carrier protein] => 3-Oxooctanoyl-[acp]. Hexanoyl-[acp] + Malonyl-[acyl-carrier protein] <=> 3-Oxooctanoyl-[acp] + CO2 + Acyl-carrier protein (R04957, EC 2.3.1.179, 2.3.1.41). Catalysed by 3-oxoacyl-[acyl-carrier-protein] synthase I: EC036_31590; 3-oxoacyl-[acyl-carrier-protein] synthase II: EC036_16530.
10. 3-Oxooctanoyl-[acp] <=> (3R)-3-Hydroxyoctanoyl-[acyl-carrier protein]. (3R)-3-Hydroxyoctanoyl-[acyl-carrier protein] + NADP+ <=> 3-Oxooctanoyl-[acp] + NADPH + H+ (R04536, EC 1.1.1.100). Catalysed by 3-oxoacyl-[acyl-carrier protein] reductase: EC036_11630, EC036_16510, EC036_20200, EC036_32550.
11. (3R)-3-Hydroxyoctanoyl-[acyl-carrier protein] <=> trans-Oct-2-enoyl-[acp]. (3R)-3-Hydroxyoctanoyl-[acyl-carrier protein] <=> trans-Oct-2-enoyl-[acp] + H2O (R04537, EC 4.2.1.59). Catalysed by 3-hydroxyacyl-[acyl-carrier protein] dehydratase / trans-2-decenoyl-[acyl-carrier protein] isomerase: EC036_15060; 3-hydroxyacyl-[acyl-carrier-protein] dehydratase: EC036_08090.
12. trans-Oct-2-enoyl-[acp] <=> Octanoyl-[acp]. Octanoyl-[acp] + NAD+ <=> trans-Oct-2-enoyl-[acp] + NADH + H+ (R04958, EC 1.3.1.9). Catalysed by enoyl-[acyl-carrier protein] reductase I: EC036_24160. Alternatively: Octanoyl-[acp] + NADP+ <=> trans-Oct-2-enoyl-[acp] + NADPH + H+ (R04959, EC 1.3.1.10). Catalysed by enoyl-[acyl-carrier protein] reductase I: EC036_24160.
13. Octanoyl-[acp] + Malonyl-[acyl-carrier protein] => 3-Oxodecanoyl-[acp]. Octanoyl-[acp] + Malonyl-[acyl-carrier protein] <=> 3-Oxodecanoyl-[acp] + CO2 + Acyl-carrier protein (R04960, EC 2.3.1.179, 2.3.1.41). Catalysed by 3-oxoacyl-[acyl-carrier-protein] synthase I: EC036_31590; 3-oxoacyl-[acyl-carrier-protein] synthase II: EC036_16530.
14. 3-Oxodecanoyl-[acp] <=> (3R)-3-Hydroxydecanoyl-[acyl-carrier protein]. (3R)-3-Hydroxydecanoyl-[acyl-carrier protein] + NADP+ <=> 3-Oxodecanoyl-[acp] + NADPH (R04534, EC 1.1.1.100). Catalysed by 3-oxoacyl-[acyl-carrier protein] reductase: EC036_11630, EC036_16510, EC036_20200, EC036_32550.
15. (3R)-3-Hydroxydecanoyl-[acyl-carrier protein] <=> trans-Dec-2-enoyl-[acp]. (3R)-3-Hydroxydecanoyl-[acyl-carrier protein] <=> trans-Dec-2-enoyl-[acp] + H2O (R04535, EC 4.2.1.59). Catalysed by 3-hydroxyacyl-[acyl-carrier protein] dehydratase / trans-2-decenoyl-[acyl-carrier protein] isomerase: EC036_15060; 3-hydroxyacyl-[acyl-carrier-protein] dehydratase: EC036_08090.
16. trans-Dec-2-enoyl-[acp] <=> Decanoyl-[acp]. Decanoyl-[acp] + NAD+ <=> trans-Dec-2-enoyl-[acp] + NADH + H+ (R04961, EC 1.3.1.9). Catalysed by enoyl-[acyl-carrier protein] reductase I: EC036_24160. Alternatively: Decanoyl-[acp] + NADP+ <=> trans-Dec-2-enoyl-[acp] + NADPH + H+ (R04962, EC 1.3.1.10). Catalysed by enoyl-[acyl-carrier protein] reductase I: EC036_24160.
17. Decanoyl-[acp] + Malonyl-[acyl-carrier protein] => 3-Oxododecanoyl-[acp]. Decanoyl-[acp] + Malonyl-[acyl-carrier protein] <=> 3-Oxododecanoyl-[acp] + CO2 + Acyl-carrier protein (R04963, EC 2.3.1.179, 2.3.1.41). Catalysed by 3-oxoacyl-[acyl-carrier-protein] synthase I: EC036_31590; 3-oxoacyl-[acyl-carrier-protein] synthase II: EC036_16530.
18. 3-Oxododecanoyl-[acp] <=> (3R)-3-Hydroxydodecanoyl-[acyl-carrier protein]. (3R)-3-Hydroxydodecanoyl-[acyl-carrier protein] + NADP+ <=> 3-Oxododecanoyl-[acp] + NADPH + H+ (R04964, EC 1.1.1.100). Catalysed by 3-oxoacyl-[acyl-carrier protein] reductase: EC036_11630, EC036_16510, EC036_20200, EC036_32550.
19. (3R)-3-Hydroxydodecanoyl-[acyl-carrier protein] <=> trans-Dodec-2-enoyl-[acp]. (3R)-3-Hydroxydodecanoyl-[acyl-carrier protein] <=> trans-Dodec-2-enoyl-[acp] + H2O (R04965, EC 4.2.1.59). Catalysed by 3-hydroxyacyl-[acyl-carrier protein] dehydratase / trans-2-decenoyl-[acyl-carrier protein] isomerase: EC036_15060; 3-hydroxyacyl-[acyl-carrier-protein] dehydratase: EC036_08090.
20. trans-Dodec-2-enoyl-[acp] <=> Dodecanoyl-[acyl-carrier protein]. Dodecanoyl-[acyl-carrier protein] + NAD+ <=> trans-Dodec-2-enoyl-[acp] + NADH + H+ (R04724, EC 1.3.1.9). Catalysed by enoyl-[acyl-carrier protein] reductase I: EC036_24160. Alternatively: Dodecanoyl-[acyl-carrier protein] + NADP+ <=> trans-Dodec-2-enoyl-[acp] + NADPH + H+ (R04725, EC 1.3.1.10). Catalysed by enoyl-[acyl-carrier protein] reductase I: EC036_24160.
21. Dodecanoyl-[acyl-carrier protein] + Malonyl-[acyl-carrier protein] => 3-Oxotetradecanoyl-[acp]. Dodecanoyl-[acyl-carrier protein] + Malonyl-[acyl-carrier protein] <=> 3-Oxotetradecanoyl-[acp] + CO2 + Acyl-carrier protein (R04726, EC 2.3.1.179, 2.3.1.41). Catalysed by 3-oxoacyl-[acyl-carrier-protein] synthase I: EC036_31590; 3-oxoacyl-[acyl-carrier-protein] synthase II: EC036_16530.
22. 3-Oxotetradecanoyl-[acp] <=> (3R)-3-Hydroxytetradecanoyl-[acyl-carrier protein]. (3R)-3-Hydroxytetradecanoyl-[acyl-carrier protein] + NADP+ <=> 3-Oxotetradecanoyl-[acp] + NADPH + H+ (R04566, EC 1.1.1.100). Catalysed by 3-oxoacyl-[acyl-carrier protein] reductase: EC036_11630, EC036_16510, EC036_20200, EC036_32550.
23. (3R)-3-Hydroxytetradecanoyl-[acyl-carrier protein] <=> trans-Tetradec-2-enoyl-[acp]. (3R)-3-Hydroxytetradecanoyl-[acyl-carrier protein] <=> trans-Tetradec-2-enoyl-[acp] + H2O (R04568, EC 4.2.1.59). Catalysed by 3-hydroxyacyl-[acyl-carrier protein] dehydratase / trans-2-decenoyl-[acyl-carrier protein] isomerase: EC036_15060; 3-hydroxyacyl-[acyl-carrier-protein] dehydratase: EC036_08090.
24. trans-Tetradec-2-enoyl-[acp] <=> Tetradecanoyl-[acp]. Tetradecanoyl-[acp] + NAD+ <=> trans-Tetradec-2-enoyl-[acp] + NADH + H+ (R04966, EC 1.3.1.9). Catalysed by enoyl-[acyl-carrier protein] reductase I: EC036_24160. Alternatively: Tetradecanoyl-[acp] + NADP+ <=> trans-Tetradec-2-enoyl-[acp] + NADPH + H+ (R04967, EC 1.3.1.10). Catalysed by enoyl-[acyl-carrier protein] reductase I: EC036_24160.
25. Tetradecanoyl-[acp] + Malonyl-[acyl-carrier protein] => 3-Oxohexadecanoyl-[acp]. Tetradecanoyl-[acp] + Malonyl-[acyl-carrier protein] <=> 3-Oxohexadecanoyl-[acp] + CO2 + Acyl-carrier protein (R04968, EC 2.3.1.179, 2.3.1.41). Catalysed by 3-oxoacyl-[acyl-carrier-protein] synthase I: EC036_31590; 3-oxoacyl-[acyl-carrier-protein] synthase II: EC036_16530.
26. 3-Oxohexadecanoyl-[acp] <=> (3R)-3-Hydroxypalmitoyl-[acyl-carrier protein]. (3R)-3-Hydroxypalmitoyl-[acyl-carrier protein] + NADP+ <=> 3-Oxohexadecanoyl-[acp] + NADPH + H+ (R04543, EC 1.1.1.100). Catalysed by 3-oxoacyl-[acyl-carrier protein] reductase: EC036_11630, EC036_16510, EC036_20200, EC036_32550.
27. (3R)-3-Hydroxypalmitoyl-[acyl-carrier protein] <=> trans-Hexadec-2-enoyl-[acp]. (3R)-3-Hydroxypalmitoyl-[acyl-carrier protein] <=> trans-Hexadec-2-enoyl-[acp] + H2O (R04544, EC 4.2.1.59). Catalysed by 3-hydroxyacyl-[acyl-carrier protein] dehydratase / trans-2-decenoyl-[acyl-carrier protein] isomerase: EC036_15060; 3-hydroxyacyl-[acyl-carrier-protein] dehydratase: EC036_08090.
28. trans-Hexadec-2-enoyl-[acp] <=> Hexadecanoyl-[acp]. Hexadecanoyl-[acp] + NAD+ <=> trans-Hexadec-2-enoyl-[acp] + NADH + H+ (R04969, EC 1.3.1.9). Catalysed by enoyl-[acyl-carrier protein] reductase I: EC036_24160. Alternatively: Hexadecanoyl-[acp] + NADP+ <=> trans-Hexadec-2-enoyl-[acp] + NADPH + H+ (R04970, EC 1.3.1.10). Catalysed by enoyl-[acyl-carrier protein] reductase I: EC036_24160.

## Fatty acid biosynthesis, initiation (module M00082, complete in this genome)
1. Acetyl-CoA <=> Malonyl-CoA. ATP + Acetyl-CoA + HCO3- <=> ADP + Orthophosphate + Malonyl-CoA (R00742, EC 6.4.1.2). Catalysed by acetyl-CoA carboxylase, biotin carboxylase subunit: EC036_40180; acetyl-CoA carboxylase carboxyl transferase subunit alpha: EC036_08140; acetyl-CoA carboxylase carboxyl transferase subunit beta: EC036_31520; acetyl-CoA carboxylase biotin carboxyl carrier protein: EC036_40170.
2. Malonyl-CoA => Malonyl-[acyl-carrier protein]. Malonyl-CoA + Acyl-carrier protein <=> CoA + Malonyl-[acyl-carrier protein] (R01626, EC 2.3.1.39). Catalysed by [acyl-carrier-protein] S-malonyltransferase: EC036_16500.
3. From the substrate of step 1: Acetyl-CoA => Acetyl-[acyl-carrier protein]. Reaction R01624. No gene is listed for this step.
4. Acetyl-[acyl-carrier protein] + Malonyl-[acyl-carrier protein] => Acetoacetyl-[acp]. Reaction R04355 (EC036_31590, EC036_16530), as in step 1 of module M00083.
- Alternative to steps 3-4: Acetyl-CoA + Malonyl-[acyl-carrier protein] => Acetoacetyl-[acp]. Acetyl-CoA + Malonyl-[acyl-carrier protein] <=> Acetoacetyl-[acp] + CoA + CO2 (R10707, EC 2.3.1.180). Catalysed by 3-oxoacyl-[acyl-carrier-protein] synthase III: EC036_16490; acetoacetyl-[acyl-carrier protein] synthase: EC036_04320.

## Further reactions
- Hexadecanoic acid => Palmitoyl-CoA. ATP + Hexadecanoic acid + CoA <=> AMP + Palmitoyl-CoA + Diphosphate (R01280, EC 6.2.1.3). Catalysed by long-chain-fatty-acid---CoA ligase: EC036_26440.
- Acyl-[acyl-carrier protein] + Malonyl-[acyl-carrier protein] => 3-Oxoacyl-[acyl-carrier protein]. Acyl-[acyl-carrier protein] + Malonyl-[acyl-carrier protein] <=> 3-Oxoacyl-[acyl-carrier protein] + CO2 + Acyl-carrier protein (R02768, EC 2.3.1.179, 2.3.1.41). Catalysed by 3-oxoacyl-[acyl-carrier-protein] synthase I: EC036_31590; 3-oxoacyl-[acyl-carrier-protein] synthase II: EC036_16530.
- 3-Oxoacyl-[acyl-carrier protein] <=> (3R)-3-Hydroxyacyl-[acyl-carrier protein]. (3R)-3-Hydroxyacyl-[acyl-carrier protein] + NADP+ <=> 3-Oxoacyl-[acyl-carrier protein] + NADPH + H+ (R02767, EC 1.1.1.100). Catalysed by 3-oxoacyl-[acyl-carrier protein] reductase: EC036_11630, EC036_16510, EC036_20200, EC036_32550.
- (3R)-3-Hydroxyacyl-[acyl-carrier protein] <=> trans-2,3-Dehydroacyl-[acyl-carrier protein]. (3R)-3-Hydroxyacyl-[acyl-carrier protein] <=> trans-2,3-Dehydroacyl-[acyl-carrier protein] + H2O (R10208, EC 4.2.1.59). Catalysed by 3-hydroxyacyl-[acyl-carrier protein] dehydratase / trans-2-decenoyl-[acyl-carrier protein] isomerase: EC036_15060; 3-hydroxyacyl-[acyl-carrier-protein] dehydratase: EC036_08090.
- trans-2,3-Dehydroacyl-[acyl-carrier protein] <=> Acyl-[acyl-carrier protein]. Acyl-[acyl-carrier protein] + NAD+ <=> trans-2,3-Dehydroacyl-[acyl-carrier protein] + NADH + H+ (R01403, EC 1.3.1.9). Catalysed by enoyl-[acyl-carrier protein] reductase I: EC036_24160.
- trans-2,3-Dehydroacyl-[acyl-carrier protein] <=> Acyl-[acyl-carrier protein]. Acyl-[acyl-carrier protein] + NADP+ <=> trans-2,3-Dehydroacyl-[acyl-carrier protein] + NADPH + H+ (R01404, EC 1.3.1.10). Catalysed by enoyl-[acyl-carrier protein] reductase I: EC036_24160.
- Hexadecanoyl-[acp] + Malonyl-[acyl-carrier protein] => 3-Oxostearoyl-[acp]. Hexadecanoyl-[acp] + Malonyl-[acyl-carrier protein] <=> 3-Oxostearoyl-[acp] + Acyl-carrier protein + CO2 (R07762, EC 2.3.1.179, 2.3.1.41). Catalysed by 3-oxoacyl-[acyl-carrier-protein] synthase I: EC036_31590; 3-oxoacyl-[acyl-carrier-protein] synthase II: EC036_16530.
- 3-Oxostearoyl-[acp] <=> (3R)-3-Hydroxyoctadecanoyl-[acyl-carrier protein]. 3-Oxostearoyl-[acp] + NADPH + H+ <=> (3R)-3-Hydroxyoctadecanoyl-[acyl-carrier protein] + NADP+ (R07763, EC 1.1.1.100). Catalysed by 3-oxoacyl-[acyl-carrier protein] reductase: EC036_11630, EC036_16510, EC036_20200, EC036_32550.
- (3R)-3-Hydroxyoctadecanoyl-[acyl-carrier protein] <=> (2E)-Octadecenoyl-[acp]. (3R)-3-Hydroxyoctadecanoyl-[acyl-carrier protein] <=> (2E)-Octadecenoyl-[acp] + H2O (R07764, EC 2.3.1.-, 4.2.1.-). Catalysed by 3-hydroxyacyl-[acyl-carrier-protein] dehydratase: EC036_08090.
- (2E)-Octadecenoyl-[acp] <=> Octadecanoyl-[acyl-carrier protein]. (2E)-Octadecenoyl-[acp] + NADH + H+ <=> Octadecanoyl-[acyl-carrier protein] + NAD+ (R07765, EC 1.3.1.9). Catalysed by enoyl-[acyl-carrier protein] reductase I: EC036_24160.
- trans-Dec-2-enoyl-[acp] <=> cis-Dec-3-enoyl-[acp] (R07639, EC 5.3.3.14). Catalysed by 3-hydroxyacyl-[acyl-carrier protein] dehydratase / trans-2-decenoyl-[acyl-carrier protein] isomerase: EC036_15060.
- Long-chain fatty acid => Long-chain acyl-CoA. ATP + Long-chain fatty acid + CoA <=> AMP + Diphosphate + Long-chain acyl-CoA (R00390, EC 6.2.1.3). Catalysed by long-chain-fatty-acid---CoA ligase: EC036_26440.

## Other genes on the map
- EC036_16520: acyl carrier protein [K02078]

## Modules complete in this genome
- beta-Oxidation, acyl-CoA synthesis (M00086)
- Fatty acid biosynthesis, initiation (M00082)
- Fatty acid biosynthesis, elongation (M00083)
